1544416.3 (emmamglass/ProbioticsAndWomensHealth): Phenylalanine metabolism
Organism: Corynebacterium oculi
8 reactions and 16 genes.
The model file names no subsystems; reactions are grouped by the subsystem or pathway that their identifiers have in BiGG, VMH, KEGG or MetaCyc, so a group may be only a fragment of its pathway.
The model names genes by KEGG entries, such as chn:A605_04550. These are probably homologs, not this organism's own genes.

1. 2,3-Dehydroadipyl-Coa Hydratase, EC 4.2.1.17
   (3S)-3-Hydroxyadipyl-CoA <=> 5-Carboxy-2-pentenoyl-CoA + H2O  (cytosol)
   Genes: chn:A605_04550 or dex:HWD60_13890 or csan:E3227_00370

2. N-Benzoylglycine amidohydrolase, EC 3.5.1.32
   Hippurate + H2O <=> Benzoate + Glycine  (cytosol)
   Genes: oan:Oant_4353 or hml:HmaOT1_15120

3. 2-phenylacetamide amidohydrolase, EC 3.5.1.4
   2-Phenylacetamide + H2O + H+ <=> NH3 + PACT  (cytosol)
   Genes: lagg:B0E33_10030 or chn:A605_13220 or vei:Veis_0353

4. Phenylacetate-Coa Ligase, EC 6.2.1.30
   PACT + ATP + CoA => Phenylacetyl-CoA + PPi + AMP + 2 H+  (cytosol)
   Genes: srj:SRO_0420 or dwd:DSCW_47150 or pman:OU5_0205

5. Phenylacetyl-Coa:Oxygen Oxidoreductase (1,2-Epoxidizing), EC 1.14.13.149
   NADPH + O2 + H+ + Phenylacetyl-CoA => 2-(1,2-Epoxy-1,2-dihydrophenyl)acetyl-CoA + H2O + NADP  (cytosol)
   Genes: hag:BB497_05280 or psyh:D0S48_01780

6. 3-(3-Hydroxyphenyl)Propanoate,Nadh:Oxygen Oxidoreductase (2-Hydroxylating), EC 1.14.13.127
   Dihydro-3-coumaric acid + NADH + O2 + H+ => 2,3-Dihydroxyphenylpropanoate + H2O + NAD  (cytosol)
   Genes: sna:Snas_0404

7. (2E)-3-(3-Hydroxyphenyl)Prop-2-Enoate,Nadh:Oxygen Oxidoreductase (2-Hydroxylating), EC 1.14.13.127
   3-Coumaric acid + NADH + O2 + H+ => 2,3-dihydroxicinnamic acid + H2O + NAD  (cytosol)
   Genes: sna:Snas_0404

8. Phenylalanine Transaminase, EC 2.6.1.1, 2.6.1.5, 2.6.1.57
   L-Glutamate + Phenylpyruvate <=> 2-Oxoglutarate + L-Phenylalanine  (cytosol)
   Genes: cut:CUTER_07160 or chm:B842_00765

Genes: chn:A605_04550, dex:HWD60_13890, csan:E3227_00370, oan:Oant_4353, hml:HmaOT1_15120, srj:SRO_0420, dwd:DSCW_47150, pman:OU5_0205, lagg:B0E33_10030, chn:A605_13220, vei:Veis_0353, hag:BB497_05280, psyh:D0S48_01780, sna:Snas_0404, cut:CUTER_07160, chm:B842_00765